# De Novo Triacylglycerol Biosynthesis TG(22:0/8:0/15:0) (SMP0026604, PW027479)

Organism: Homo sapiens
Category: Metabolite Pathway / Metabolic

## Summary
A triglyceride (TG, triacylglycerol, TAG, or triacylglyceride) is an ester derived from glycerol and three fatty acids. Triglycerides are the main constituents of body fat in humans and other animals, as well as vegetable fat. They are also present in the blood to enable the bidirectional transference of adipose fat and blood glucose from the liver, and are a major component of human skin oils. (Wikipedia) De novo biosynthesis of triglycerides is also known as the phosphatidic acid pathway, and it is mainly associated with the liver and adipose tissue. All membrane-localized enzymes are coloured dark green in the image. First, dihydroxyacetone phosphate (or glycerone phosphate) from glycolysis is used by the cytosolic enzyme glycerol-3-phosphate dehydrogenase [NAD(+)] to synthesize sn-glycerol 3-phosphate. Second, the mitochondrial outer membrane enzyme glycerol-3-phosphate acyltransferase esterifies an acyl-group to the sn-1 position of sn-glycerol 3-phosphate to form 1-acyl-sn-glycerol 3-phosphate (lysophosphatidic acid or LPA). The next three steps are localized to the endoplasmic reticulum membrane. The enzyme 1-acyl-sn-glycerol-3-phosphate acyltransferase converts LPA into phosphatidic acid (1,2-diacyl-sn-glycerol 3-phosphate) by esterifying an acyl-group to the sn-2 position of the glycerol backbone. Next, magnesium-dependent phosphatidate phosphatase catalyzes the conversion of phosphatidic acid into diacylglycerol. Last, the enzyme diacylglycerol O-acyltransferase synthesizes triacylglycerol from diacylglycerol and a fatty acyl-CoA.

## Steps
1. NADH + Dihydroxyacetone phosphate + Hydrogen Ion => NAD + Glycerol 3-phosphate; catalysed by Glycerol-3-phosphate dehydrogenase [NAD(+)], cytoplasmic (GPD1)
2. Docosanoyl-CoA + Glycerol 3-phosphate => Coenzyme A + LPA(22:0/0:0); catalysed by Glycerol-3-phosphate acyltransferase 1, mitochondrial (GPAM)
3. Octanoyl-CoA + LPA(22:0/0:0) => Coenzyme A + PA(22:0/8:0); catalysed by 1-acyl-sn-glycerol-3-phosphate acyltransferase alpha (AGPAT1)
4. Water + PA(22:0/8:0) => DG(22:0/8:0/0:0) + Phosphate; catalysed by Phosphatidate phosphatase LPIN1 (LPIN1)
5. DG(22:0/8:0/0:0) + Pentadecanoyl-CoA => Coenzyme A + TG(22:0/8:0/15:0); catalysed by Diacylglycerol O-acyltransferase 1 (DGAT1)

## Linked pathways
Glycolysis via Dihydroxyacetone phosphate

## Proteins
Glycerol-3-phosphate acyltransferase 1, mitochondrial (GPAM, Q9HCL2); Glycerol-3-phosphate dehydrogenase [NAD(+)], cytoplasmic (GPD1, P21695); 1-acyl-sn-glycerol-3-phosphate acyltransferase alpha (AGPAT1, Q99943); Diacylglycerol O-acyltransferase 1 (DGAT1, O75907); Phosphatidate phosphatase LPIN1 (LPIN1, Q14693)

## Metabolites
Coenzyme A; DG(22:0/8:0/0:0); Dihydroxyacetone phosphate; Docosanoyl-CoA; Glycerol 3-phosphate; Hydrogen Ion; LPA(22:0/0:0); NAD; NADH; Octanoyl-CoA; PA(22:0/8:0); Pentadecanoyl-CoA; Phosphate; TG(22:0/8:0/15:0); Water

## References
PMID 18238778, PMID 21873652, PMID 16214399, PMID 8944226, PMID 24549054, PMID 7772607, PMID 14702039, PMID 17974005